One subsystem of AGORA 1.03 Ochrobactrum intermedium LMG 3301, a genome-scale metabolic model of Ochrobactrum intermedium LMG 3301: 9 reactions and 11 genes.

reaction | equation | compartment | EC | gene rule | PMID
acetyl-CoA C-acyltransferase (butanoyl-CoA) (r) | Acetyl-CoA + Butanoyl-CoA ⇌ 3-Oxohexanoyl-CoA + CoA | cytosol | 2.3.1.16, 2.3.1.9 | (g.2725.peg.3083 or g.2725.peg.3162 or g.2725.peg.2573) or (g.2725.peg.2573 or g.2725.peg.2140 or g.2725.peg.1880 or g.2725.peg.3162 or g.2725.peg.3083) | -
acetyl-CoA C-acyltransferase (hexanoyl-CoA) (r) | Acetyl-CoA + Hexanoyl-CoA (n-C6:0CoA) ⇌ 3-Oxooctanoyl-CoA + CoA | cytosol | 2.3.1.9 | g.2725.peg.2573 or g.2725.peg.3162 or g.2725.peg.3083 | -
acetyl-CoA C-acyltransferase (octanoyl-CoA) (r) | Acetyl-CoA + Octanoyl-CoA (n-C8:0CoA) ⇌ 3-Oxodecanoyl-CoA + CoA | cytosol | 2.3.1.16, 2.3.1.9 | g.2725.peg.2573 or g.2725.peg.3162 or g.2725.peg.3083 | -
acetyl-CoA C-acyltransferase (decanoyl-CoA) (r) | Acetyl-CoA + Decanoyl-CoA (n-C10:0CoA) ⇌ 3-Oxododecanoyl-CoA + CoA | cytosol | 2.3.1.9 | g.2725.peg.3162 or g.2725.peg.3083 or g.2725.peg.2573 | -
acetyl-CoA C-acyltransferase (dodecanoyl-CoA) (r) | Acetyl-CoA + Dodecanoyl-CoA (n-C12:0CoA) ⇌ 3-Oxotetradecanoyl-CoA + CoA | cytosol | 2.3.1.16, 2.3.1.9 | g.2725.peg.3083 or g.2725.peg.3162 or g.2725.peg.2573 | -
acetyl-CoA C-acyltransferase (tetradecanoyl-CoA) (r) | Acetyl-CoA + Tetradecanoyl-CoA (n-C14:0CoA) ⇌ 3-oxopalmitoyl-CoA(4-) + CoA | cytosol | 2.3.1.155, 2.3.1.16, 2.3.1.9 | g.2725.peg.2573 or g.2725.peg.3162 or g.2725.peg.3083 | -
fatty-acyl-ACP hydrolase | H2O + Octanoyl-ACP (n-C8:0ACP) → acyl carrier protein + H+ + octanoate (n-C8:0) | cytosol | 3.1.2.21 | g.2725.peg.922 | -
Acetyl Coenzyme A Acp Transacylase | acyl carrier protein + Acetyl-CoA ⇌ Acetyl-ACP + CoA | cytosol | 2.3.1.-, 2.3.1.179, 2.3.1.180 | (g.2725.peg.4012 or g.2725.peg.4037 or g.2725.peg.4152) and g.2725.peg.4318 | -
Malonyl Coenzyme A-Acp Transacylase | acyl carrier protein + Malonyl-CoA ⇌ CoA + Malonyl-[acyl-carrier protein] | cytosol | 2.3.1.-, 2.3.1.0, 2.3.1.39 | g.2725.peg.4282 | -

Subsystem: Fatty acid oxidation